One subsystem of AGORA 1.03 Clostridium difficile NAP07, a genome-scale metabolic model of Clostridium difficile NAP07: 63 reactions and 26 genes.

1. 2,3-Cyclic UMP 3-nucleotidohydrolase
   2,3-cyclic UMP(1-) + H2O => 3-UMP(2-) + H+  (cytosol)
   Genes: (525258.3.peg.2142 and 525258.3.peg.2143) or 525258.3.peg.83

2. 2,3-Cyclic CMP 3-nucleotidohydrolase
   2,3-Cyclic CMP + H2O => 3-cmp + H+  (cytosol)
   Genes: (525258.3.peg.2142 and 525258.3.peg.2143) or 525258.3.peg.83

3. 2,3-Cyclic AMP 3-nucleotidohydrolase
   2,3-Cyclic AMP + H2O => 3-AMP(2-) + H+  (cytosol)
   Genes: (525258.3.peg.2142 and 525258.3.peg.2143) or 525258.3.peg.83

4. 2,3-Cyclic GMP 3-nucleotidohydrolase
   2,3-Cyclic GMP + H2O => 3-GMP + H+  (cytosol)
   Genes: (525258.3.peg.2142 and 525258.3.peg.2143) or 525258.3.peg.83

5. Adenylate Kinase, EC 2.7.4.3
   AMP + ATP <=> 2 ADP  (cytosol)
   Genes: 525258.3.peg.3347

6. adenylate kinase (Inorganic triphosphate), EC 2.7.4.3
   AMP + triphosphate(5-) <=> ADP + Diphosphate  (cytosol)
   Genes: 525258.3.peg.3347

7. Adentylate Kinase (GTP), EC 2.7.4.10, 2.7.4.4
   AMP + GTP <=> ADP + GDP  (cytosol)
   Genes: 525258.3.peg.3347

8. ADPribose Diphosphatase, EC 3.6.1.13
   ADPribose + H2O => AMP + 2 H+ + alpha-D-Ribose 5-phosphate  (cytosol)
   Genes: 525258.3.peg.2420 or 525258.3.peg.3161

9. Adenylosuccinate Synthase, EC 6.3.4.4
   L-aspartate(1-) + GTP + IMP => N6-(1,2-Dicarboxyethyl)-AMP + GDP + 2 H+ + phosphate  (cytosol)
   Genes: 525258.3.peg.721

10. 3, 5-Bisphosphate Nucleotidase, EC 3.1.3.7, 3.1.3.97
   H2O + adenosine 3,5-bismonophosphate(4-) => AMP + phosphate  (cytosol)

11. ATPcytidine 5-Phosphotransferase, EC 2.7.1.213, 2.7.1.48
   ATP + Cytidine => ADP + CMP + H+  (cytosol)
   Genes: 525258.3.peg.217

12. cytidine kinase (GTP), EC 2.7.1.213, 2.7.1.48
   Cytidine + GTP => CMP + GDP + H+  (cytosol)
   Genes: 525258.3.peg.217

13. Cytidylate Kinase (CMP), EC 2.7.4.14, 2.7.4.25
   ATP + CMP <=> ADP + CDP  (cytosol)
   Genes: 525258.3.peg.2475

14. adenylate kinase (CTP)
   AMP + CTP <=> ADP + CDP  (cytosol)
   Genes: 525258.3.peg.3347

15. Nucleoside-Diphosphate Kinase (ATP:CDP), EC 2.7.4.6
   ATP + CDP <=> ADP + CTP  (cytosol)

16. ribonucleoside-triphosphate reductase (CTP), EC 1.17.4.2
   CTP + Reduced thioredoxin => dCTP + H2O + Oxidized thioredoxin  (cytosol)
   Genes: 525258.3.peg.3450

17. adenylate kinase (dCTP)
   AMP + dCTP <=> ADP + dCDP  (cytosol)
   Genes: 525258.3.peg.3347

18. Cytidylate Kinase (dCMP), EC 2.7.4.13, 2.7.4.14, 2.7.4.25
   ATP + dCMP <=> ADP + dCDP  (cytosol)
   Genes: 525258.3.peg.2475

19. Nucleoside-Diphosphate Kinase (ATP:dCDP), EC 2.7.4.6
   ATP + dCDP <=> ADP + dCTP  (cytosol)

20. Ribonucleoside-Diphosphate Reductase (CDP), EC 1.17.4.1
   CDP + Reduced thioredoxin => dCDP + H2O + Oxidized thioredoxin  (cytosol)
   Genes: 525258.3.peg.1130 and 525258.3.peg.1131

21. Deoxyguanylate Kinase (dGMP:ATP), EC 2.7.4.12, 2.7.4.13, 2.7.4.8
   ATP + dGMP <=> ADP + dGDP  (cytosol)
   Genes: 525258.3.peg.1452

22. adenylate kinase (dGTP)
   AMP + dGTP <=> ADP + dGDP  (cytosol)
   Genes: 525258.3.peg.3347

23. Nucleoside-Diphosphate Kinase (ATP:dGDP), EC 2.7.4.6
   ATP + dGDP <=> ADP + dGTP  (cytosol)

24. Deoxyuridine Phosphorylase, EC 2.4.2.1, 2.4.2.2, 2.4.2.3
   Deoxyuridine + phosphate <=> 2-Deoxy-D-ribose 1-phosphate + uracil  (cytosol)
   Genes: 525258.3.peg.3157

25. IMP Dehydrogenase, EC 1.1.1.205
   H2O + IMP + NAD+ => H+ + NADH + Xanthosine 5-phosphate  (cytosol)
   Genes: 525258.3.peg.1743

26. GMP Synthase, EC 6.3.5.2
   ATP + L-glutamine + H2O + Xanthosine 5-phosphate => AMP + L-glutamate(1-) + GMP + 2 H+ + Diphosphate  (cytosol)
   Genes: 525258.3.peg.86

27. Guanylate Kinase (GMP:ATP), EC 2.7.4.8
   ATP + GMP <=> ADP + GDP  (cytosol)
   Genes: 525258.3.peg.1452

28. guanylate kinase (GMPdATP), EC 2.7.4.8
   dATP + GMP <=> dADP + GDP  (cytosol)
   Genes: 525258.3.peg.1452

29. adenylate kinase (dATP)
   AMP + dATP <=> ADP + dADP  (cytosol)
   Genes: 525258.3.peg.3347

30. Nucleoside-Diphosphate Kinase (ATP:dADP), EC 2.7.4.6
   ATP + dADP <=> ADP + dATP  (cytosol)

31. ATP:AMP Phosphotransferase Ec:2.7.4.11
   ATP + dAMP(2-) <=> ADP + dADP  (cytosol)
   Genes: 525258.3.peg.3347

32. 5-Nucleotidase (GMP), EC 3.1.3.5
   GMP + H2O => Guanosine + phosphate  (cytosol)
   Genes: 525258.3.peg.1500

33. 5-Nucleotidase (XMP), EC 3.1.3.5
   H2O + Xanthosine 5-phosphate => phosphate + xanthosine  (cytosol)
   Genes: 525258.3.peg.1500

34. Purine-Nucleoside Phosphorylase (Xanthosine), EC 2.4.2.-, 2.4.2.1
   phosphate + xanthosine <=> alpha-D-Ribose 1-phosphate + Xanthine  (cytosol)
   Genes: 525258.3.peg.3157

35. Purine-Nucleoside Phosphorylase (Adenosine), EC 2.4.2.1
   Adenosine + phosphate <=> Adenine + alpha-D-Ribose 1-phosphate  (cytosol)
   Genes: 525258.3.peg.3157

36. adenine deaminase, EC 3.5.4.2
   Adenine + H2O + H+ => Hypoxanthine + Ammonium  (cytosol)
   Genes: 525258.3.peg.2479

37. hypoxanthine dehydrogenase, EC 1.17.1.4
   H2O + Hypoxanthine + NAD+ => H+ + NADH + Xanthine  (cytosol)
   Genes: 525258.3.peg.2714 or (525258.3.peg.2721 and 525258.3.peg.2722) or 525258.3.peg.782

38. Nucleoside-Diphosphate Kinase (ATP:GDP), EC 2.7.4.6
   ATP + GDP <=> ADP + GTP  (cytosol)

39. Nucleoside-Diphosphate Kinase (ATP:UDP), EC 2.7.4.6
   ATP + UDP <=> ADP + UTP  (cytosol)

40. CTP Synthase (NH3), EC 6.3.4.2
   ATP + Ammonium + UTP => ADP + CTP + 2 H+ + phosphate  (cytosol)

41. UTPcytidine 5-phosphotransferase
   Cytidine + UTP => CMP + H+ + UDP  (cytosol)
   Genes: 525258.3.peg.217

42. ribonucleoside-triphosphate reductase (UTP), EC 1.17.4.2
   Reduced thioredoxin + UTP => dUTP + H2O + Oxidized thioredoxin  (cytosol)
   Genes: 525258.3.peg.3450

43. adenylate kinase (dUTP)
   AMP + dUTP <=> ADP + dUDP  (cytosol)
   Genes: 525258.3.peg.3347

44. Nucleoside-Diphosphate Kinase (ATP:dUDP), EC 2.7.4.6
   ATP + dUDP <=> ADP + dUTP  (cytosol)

45. ATP:dUMP Phosphotransferase
   ATP + dUMP <=> ADP + dUDP  (cytosol)
   Genes: 525258.3.peg.2787

46. Uridine triphosphate:AMP phosphotransferase
   AMP + UTP <=> ADP + UDP  (cytosol)
   Genes: 525258.3.peg.3347

47. 5-Nucleotidase (dAMP), EC 3.1.3.5, 3.1.3.89
   dAMP(2-) + H2O => 2-deoxyadenosine + phosphate  (cytosol)
   Genes: 525258.3.peg.1500

48. Deoxyadenosine Deaminase, EC 3.5.4.4
   2-deoxyadenosine + H2O + H+ => Deoxyinosine + Ammonium  (cytosol)
   Genes: 525258.3.peg.2400

49. 5-Nucleotidase (AMP), EC 3.1.3.5
   AMP + H2O => Adenosine + phosphate  (cytosol)
   Genes: 525258.3.peg.1500

50. 5-Nucleotidase (dGMP), EC 3.1.3.5, 3.1.3.89
   dGMP + H2O => Deoxyguanosine + phosphate  (cytosol)
   Genes: 525258.3.peg.1500

51. Ribonucleoside-Diphosphate Reductase (ADP), EC 1.17.4.1
   ADP + Reduced thioredoxin => dADP + H2O + Oxidized thioredoxin  (cytosol)
   Genes: 525258.3.peg.1130 and 525258.3.peg.1131

52. Ribonucleoside-Diphosphate Reductase (GDP), EC 1.17.4.1
   GDP + Reduced thioredoxin => dGDP + H2O + Oxidized thioredoxin  (cytosol)
   Genes: 525258.3.peg.1130 and 525258.3.peg.1131

53. Ribonucleoside-Diphosphate Reductase (UDP), EC 1.17.4.1
   Reduced thioredoxin + UDP => dUDP + H2O + Oxidized thioredoxin  (cytosol)
   Genes: 525258.3.peg.1130 and 525258.3.peg.1131

54. ribonucleoside-triphosphate reductase (ATP), EC 1.17.4.2
   ATP + Reduced thioredoxin => dATP + H2O + Oxidized thioredoxin  (cytosol)
   Genes: 525258.3.peg.3450

55. ribonucleoside-triphosphate reductase (GTP), EC 1.17.4.2
   GTP + Reduced thioredoxin => dGTP + H2O + Oxidized thioredoxin  (cytosol)
   Genes: 525258.3.peg.3450

56. Sulfate Adenylyltransferase, EC 2.7.7.4
   ATP + H+ + sulfate => 5-adenylyl sulfate(2-) + Diphosphate  (cytosol)

57. Thymidylate Synthase, EC 2.1.1.45
   dUMP + 5,10-Methylenetetrahydrofolate => 7,8-Dihydrofolate + dTMP  (cytosol)

58. DTMP Kinase, EC 2.7.4.12, 2.7.4.13, 2.7.4.9
   ATP + dTMP => ADP + dTDP  (cytosol)
   Genes: 525258.3.peg.2216 or 525258.3.peg.605

59. adenylate kinase (dTTP)
   AMP + dTTP <=> ADP + dTDP  (cytosol)
   Genes: 525258.3.peg.3347

60. Nucleoside-Diphosphate Kinase (ATP:dTDP), EC 2.7.4.6
   ATP + dTDP <=> ADP + dTTP  (cytosol)

61. UMP Kinase, EC 2.7.4.14, 2.7.4.22, 2.7.4.4
   ATP + UMP <=> ADP + UDP  (cytosol)
   Genes: 525258.3.peg.2787

62. ITPcytidine 5-phosphotransferase
   Cytidine + ITP(3-) => CMP + H+ + IDP(3-)  (cytosol)
   Genes: 525258.3.peg.2475

63. Nucleoside-Diphosphate Kinase (ATP:IDP), EC 2.7.4.6
   ATP + IDP(3-) <=> ADP + ITP(3-)  (cytosol)

Genes: 525258.3.peg.2142, 525258.3.peg.2143, 525258.3.peg.83, 525258.3.peg.2479, 525258.3.peg.3347, 525258.3.peg.2420, 525258.3.peg.3161, 525258.3.peg.721, 525258.3.peg.217, 525258.3.peg.2475, 525258.3.peg.2400, 525258.3.peg.1452, 525258.3.peg.2216, 525258.3.peg.605, 525258.3.peg.3157, 525258.3.peg.86, 525258.3.peg.2714, 525258.3.peg.2721, 525258.3.peg.2722, 525258.3.peg.782, 525258.3.peg.1743, 525258.3.peg.1500, 525258.3.peg.1130, 525258.3.peg.1131, 525258.3.peg.3450, 525258.3.peg.2787

Subsystem: Nucleotide interconversion